Cysteine Metabolism in an organism or community that the file does not name
Subsystem of SRR9274688.asm1 (Gibbons-Lab/2021_microbiome_course_data), a genome-scale metabolic model of an organism or community that the file does not name. It holds 17 reactions and 26 genes.
The model file names no subsystems; reactions are grouped by the subsystem or pathway that their identifiers have in BiGG, VMH, KEGG or MetaCyc, so a group may be only a fragment of its pathway.

- 3-Sulfino-L-alanine + 2-Oxoglutarate + H+ <-> 3-Sulfinopyruvate + L-Glutamate in the cytosol. 3-sulfino-alanine transaminase (irreversible) (EC 2.6.1.1), encoded by k141_246_16 or k141_58_25.
- Cys Gly + H2O -> L-Cysteine + Glycine in the cytosol. Alanyl aminopeptidase (cys-gly) (EC 3.4.11.1, 3.4.11.2, 3.4.11.23, 3.4.13.-, 3.4.13.18), encoded by k141_224_4 or k141_229_22 or k141_98_2 or (k141_155_30 and k141_192_13).
- L-Cysteine + H2O -> Hydrogen sulfide + Ammonium + Pyruvate in the cytosol. Cysteine Desulfhydrase (EC 4.4.1.1, 4.4.1.28, 4.4.1.8), encoded by k141_102_6 or k141_140_10 or k141_246_37 or k141_270_3.
- O-Acetyl-L-serine + Hydrogen sulfide -> Acetate + L-Cysteine + H+ in the cytosol. Cysteine synthase (EC 2.5.1.47, 2.5.1.65), encoded by k141_102_6 or k141_225_27.
- L-Cysteine <-> L-Alanine + Sulfur in the cytosol. Cysteine desulfurase, encoded by k141_48_30.
- 2-Oxoglutarate + L-Cysteine -> L-Glutamate + Mercaptopyruvate in the cytosol. Cysteine transaminase (EC 2.6.1.1, 2.6.1.3), encoded by k141_246_16 or k141_253_24 or k141_58_25.
- O-Acetyl-L-serine + Hydrogen sulfide -> Acetate + L-Cysteine + H+ in the cytosol. Cysteine synthase (EC 2.5.1.47, 2.5.1.65), encoded by k141_225_27.
- 3-Sulfino-L-alanine + 2-Oxoglutarate + H+ -> 3-Sulfinopyruvate + L-Glutamate in the cytosol. ASPA2, encoded by k141_58_25.
- ATP + GTP + H2O + Sulfate -> Adenosine 5'-phosphosulfate + GDP + Phosphate + Diphosphate in the cytosol. Sulfate adenyltransferase (EC 2.7.7.4), encoded by k141_257_11 and k141_257_12.
- Adenosine 5'-phosphosulfate + ATP -> ADP + H+ + 3'-Phosphoadenylyl sulfate in the cytosol. Adenylyl-sulfate kinase (EC 2.7.1.25), encoded by k141_257_11 or k141_257_13 or (k141_257_11 and k141_257_12).
- 3'-Phosphoadenylyl sulfate + Reduced thioredoxin -> 2 H+ + Adenosine 3',5'-bisphosphate + Sulfite + Oxidized thioredoxin in the cytosol. Phosphoadenylyl-sulfate reductase (thioredoxin) (EC 1.8.4.8), encoded by k141_195_75 or k141_196_2 or k141_93_14.
- H2O + Adenosine 3',5'-bisphosphate -> AMP + Phosphate in the cytosol. 3',5'-bisphosphate nucleotidase (EC 3.1.3.7, 3.1.3.97), encoded by k141_257_15.
- 5 H+ + 3 NADPH + Sulfite -> 3 H2O + Hydrogen sulfide + 3 NADP+ in the cytosol. Sulfite reductase (NADPH2) (EC 1.8.1.2), encoded by k141_178_27 or k141_189_4.
- Acetyl-CoA + L-Serine <-> O-Acetyl-L-serine + CoA in the cytosol. Serine O-acetyltransferase (EC 2.3.1.30), encoded by k141_22_12 or k141_54_4.
- O-Acetyl-L-serine + Reduced thioredoxin + Thiosulfate -> Acetate + L-Cysteine + H+ + Sulfite + Oxidized thioredoxin in the cytosol. Cysteine synthase  Thiosulfate (EC 2.5.1.47, 2.5.1.49, 4.2.99.8), encoded by k141_102_6 or k141_225_27.
- O-Acetyl-L-serine + Thiosulfate -> Acetate + S-Sulfo-L-cysteine in the cytosol. O-acetyl-L-serine sulfhydrylase (EC 2.5.1.47), encoded by k141_225_27 or k141_27_14.
- 2 Reduced glutathione + S-Sulfo-L-cysteine -> L-Cysteine + Oxidized glutathione + H+ + Sulfite in the cytosol. S-sulfo-L-cysteine sulfite lyase, no gene assigned.

Genes: k141_246_16, k141_58_25, k141_257_11, k141_257_13, k141_257_12, k141_102_6, k141_225_27, k141_224_4, k141_229_22, k141_98_2, k141_155_30, k141_192_13, k141_257_15, k141_140_10, k141_246_37, k141_270_3, k141_48_30, k141_253_24, k141_195_75, k141_196_2, k141_93_14, k141_22_12, k141_54_4, k141_27_14, k141_178_27, k141_189_4